Histidine metabolism in Butyricimonas virosa DSM 23226
Subsystem of AGORA 1.03 Butyricimonas virosa DSM 23226, a genome-scale metabolic model of Butyricimonas virosa DSM 23226. It holds 17 reactions and 20 genes.

- ATP + 5-Phospho-alpha-D-ribose 1-diphosphate => Diphosphate + 1-(5-Phosphoribosyl)-ATP in the cytosol. ATP phosphoribosyltransferase (EC 2.4.2.17), encoded by g.207074.CDS.2728.
- H2O + 1-(5-Phosphoribosyl)-ATP => H+ + Diphosphate + 1-(5-Phosphoribosyl)-AMP in the cytosol. phosphoribosyl-ATP pyrophosphatase (EC 3.6.1.31), encoded by g.207074.CDS.2391 and g.207074.CDS.2391.
- H2O + 1-(5-Phosphoribosyl)-AMP => 1-(5-Phosphoribosyl)-5-[(5-phosphoribosylamino)methylideneamino]imidazole-4-carboxamide in the cytosol. phosphoribosyl-AMP cyclohydrolase (EC 3.5.4.19), encoded by g.207074.CDS.2391 and g.207074.CDS.2391.
- 1-(5-Phosphoribosyl)-5-[(5-phosphoribosylamino)methylideneamino]imidazole-4-carboxamide <=> 5-[(5-phospho-1-deoxyribulos-1-ylamino)methylideneamino]-1-(5-phosphoribosyl)imidazole-4-carboxamide in the cytosol. 1-(5-phosphoribosyl)-5-[(5-phosphoribosylamino)methylideneamino)imidazole-4-carboxamide isomerase (EC 5.3.1.16), encoded by g.207074.CDS.2081.
- L-glutamine + 5-[(5-phospho-1-deoxyribulos-1-ylamino)methylideneamino]-1-(5-phosphoribosyl)imidazole-4-carboxamide => 5-Amino-1-(5-Phospho-D-ribosyl)imidazole-4-carboxamide + D-erythro-1-(Imidazol-4-yl)glycerol 3-phosphate + L-glutamate(1-) + H+ in the cytosol. Imidazole-glycerol-3-phosphate synthase (EC 2.4.2.-, 4.1.3.-, 4.3.2.), encoded by g.207074.CDS.2727 and g.207074.CDS.2482.
- D-erythro-1-(Imidazol-4-yl)glycerol 3-phosphate => H2O + 3-(Imidazol-4-yl)-2-oxopropyl phosphate in the cytosol. imidazoleglycerol-phosphate dehydratase (EC 4.2.1.19), encoded by g.207074.CDS.2867.
- 2-Oxoglutarate + L-Histidinol phosphate <=> L-glutamate(1-) + 3-(Imidazol-4-yl)-2-oxopropyl phosphate in the cytosol. Histidinol-phosphate aminotransferase (EC 2.6.1.9), encoded by (g.207074.CDS.2214 or g.207074.CDS.904) and unknown gene.
- H2O + L-Histidinol phosphate => L-Histidinol + phosphate in the cytosol. histidinol-phosphatase (EC 3.1.3.15), encoded by g.207074.CDS.2867 or g.207074.CDS.536.
- H2O + L-Histidinol + 2 NAD+ => 3 H+ + L-histidine + 2 NADH in the cytosol. histidinol dehydrogenase (EC 1.1.1.23), encoded by g.207074.CDS.2037.
- L-histidine => Ammonium + Urocanate in the cytosol. Histidase, encoded by g.207074.CDS.1697.
- H2O + Urocanate => 4-Imidazolone-5-propanoate in the cytosol. Urocanase (EC 4.2.1.49), encoded by g.207074.CDS.2927 or g.207074.CDS.3709.
- 4-Imidazolone-5-propanoate + H2O => N-Formimidoyl-L-glutamate + H+ in the cytosol. Imidazolonepropionase (EC 3.5.2, 3.5.2.7), encoded by g.207074.CDS.723 or (g.207074.CDS.434 or g.207074.CDS.380).
- N-Formimidoyl-L-glutamate + H2O + H+ => Formamide + L-glutamate(1-) in the cytosol. formimidoylglutamase (EC 3.5.3.8), encoded by g.207074.CDS.306.
- L-Histidinol + NAD+ <=> H+ + L-Histidinal + NADH in the cytosol. L-histidinol:NAD+ oxidoreductase, encoded by g.207074.CDS.2037 or g.207074.CDS.2037.
- H2O + L-Histidinal + NAD+ => 2 H+ + L-histidine + NADH in the cytosol. L-histidinal:NAD+ oxidoreductase, encoded by g.207074.CDS.2037 or g.207074.CDS.2037.
- H2O + imidazole-4-acetaldehyde + NAD+ => 2 H+ + imidazol-4-ylacetate + NADH in the cytosol. Imidazole Acetaldeyde Dehydrogenase (EC 1.2.1.3), encoded by g.207074.CDS.2054.
- H2O + Indole-3-acetamide => indole-3-acetate + Ammonium in the cytosol. iad[c] amidohydrolase, encoded by g.207074.CDS.3895 or g.207074.CDS.1083.

Genes: g.207074.CDS.2728, g.207074.CDS.306, g.207074.CDS.1697, g.207074.CDS.2037, g.207074.CDS.2867, g.207074.CDS.536, g.207074.CDS.2214, g.207074.CDS.904, g.207074.CDS.2727, g.207074.CDS.2482, g.207074.CDS.2054, g.207074.CDS.3895, g.207074.CDS.1083, g.207074.CDS.723, g.207074.CDS.434, g.207074.CDS.380, g.207074.CDS.2391, g.207074.CDS.2081, g.207074.CDS.2927, g.207074.CDS.3709